Cationic antimicrobial peptide (CAMP) resistance - Arthrobacter sp. U41
KEGG pathway aru01503
Organism: Arthrobacter sp. U41 (Prokaryotes > Bacteria > Actinomycetota > Arthrobacter)
The steps and any description are KEGG's general ones. This genome's genes are matched to them by orthology.
Class: Human Diseases > Drug resistance: antimicrobial

Cationic antimicrobial peptides (CAMPs) play an important role in host defense against microbial infection and are key components of the innate immune response. These are found among all classes of life ranging from prokaryotes to humans. In addition to the natural peptides, thousands of synthetic variants have been produced. CAMPs weaken the integrity of the bacterial inner and outer membranes and subsequently kill bacterial cells. On the other hand, bacteria have developed a number of mechanisms against CAMPs. These resistance mechanisms include decreased affinity to CAMPs by substitution of anionic cell surface constituents with cationic molecules; biosynthesis and crosslinking of cell envelope components; external trapping mechanisms that bind or neutralize the CAMPs by direct secretion of proteins, or the release of CAMPs binding molecules from the host cell surface; membrane efflux pumps; and production of peptidases.

Genes:
- ASPU41_04355: hypothetical protein [K04771; EC 3.4.21.107]
- ASPU41_05765: peptidylprolyl isomerase [K03767; EC 5.2.1.8]
